Lactobacillus reuteri strain 103o (Tjmoutinho/Lactobacillus): Exchange and demand reactions
Organism: Limosilactobacillus reuteri
84 reactions.

Boundary reactions, extracellular, both ways: Urea; H+; L-methionine R-oxide; Pb; Glycine; Salicin; Cd2+; GLUM; D-Fructose; H2O; L-Glutamate; Na+; Cu2+; Glycerol-3-phosphate; L-Arabinose; D-Mannitol; GLCN; NH3; L-Arginine; Ornithine; Fe2+; Maltose; Nicotinamide ribonucleotide; Glycerol; Phosphate; L-Methionine; Zn2+; D-Glucose; Sucrose; Dulcose; D-Serine; L-Serine; Xylose; D-Methionine; N-Acetyl-D-glucosamine; Ursin; XAN; Riboflavin; Sorbitol; D-Alanine; Galactose; Mg; L-Malate; D-Mannose; L-Lysine; fe3; Mn2+; Co2+; L-Methionine S-oxide; Cl-; 2-Oxoglutarate; Hg2+; TRHL; HYXN; BIOT; O2; Uracil; L-Glutamine; K+; Thiamin; CELB; CO2; Guanosine; ocdca; L-Phenylalanine; Heme; CoA; Ala-Leu; L-Tryptophan; L-Leucine; S-Methyl-L-methionine; L-Tyrosine; Spermidine; Dephospho-CoA; Menaquinone 7; Ca2+; Folate; Oxidized glutathione; L-Histidine; Sulfate; L-Valine; 4-Hydroxybenzoate; L-Isoleucine.

Boundary reactions, cytosol, both ways: Biomass.